A KEGG organism pathway
Organism: Hymenobacter weizhouensis (Prokaryotes > Bacteria > Bacteroidota > Hymenobacter)
Derived from the reference map by orthology, which does not show that the pathway is active here.
Only part of this genome's gene assignments is listed here.

## Reaction sequence 1 (genes listed for only part of it)
Step 1: CO2 + D-Ribulose 1,5-bisphosphate <=> 3-Phospho-D-glycerate. Reaction R00024.
Step 2: 3-Phospho-D-glycerate <=> 3-Phospho-D-glyceroyl phosphate. Reaction R01512.
Step 3: 3-Phospho-D-glyceroyl phosphate <=> D-Glyceraldehyde 3-phosphate. D-Glyceraldehyde 3-phosphate + Orthophosphate + NAD+ <=> 3-Phospho-D-glyceroyl phosphate + NADH + H+ (R01061, EC 1.2.1.12). Catalysed by glyceraldehyde 3-phosphate dehydrogenase (phosphorylating): gap (OIS53_02935).
Step 4: D-Glyceraldehyde 3-phosphate <=> Glycerone phosphate (R01015, EC 5.3.1.1). Catalysed by triosephosphate isomerase (TIM): tpiA (OIS53_12290).
Step 5: D-Glyceraldehyde 3-phosphate + Glycerone phosphate <=> D-Fructose 1,6-bisphosphate. D-Fructose 1,6-bisphosphate <=> Glycerone phosphate + D-Glyceraldehyde 3-phosphate (R01068, EC 4.1.2.13). Catalysed by fructose-bisphosphate aldolase, class II: fbaA (OIS53_10465).
Step 6: D-Fructose 1,6-bisphosphate <=> D-Fructose 6-phosphate. D-Fructose 1,6-bisphosphate + H2O <=> D-Fructose 6-phosphate + Orthophosphate (R00762, EC 3.1.3.11). Catalysed by fructose-1,6-bisphosphatase I: fbp (OIS53_05735).
Step 7: D-Fructose 6-phosphate + D-Glyceraldehyde 3-phosphate <=> D-Erythrose 4-phosphate + D-Xylulose 5-phosphate. Reaction R01067.
Step 8: D-Erythrose 4-phosphate + Glycerone phosphate <=> Sedoheptulose 1,7-bisphosphate. Sedoheptulose 1,7-bisphosphate <=> Glycerone phosphate + D-Erythrose 4-phosphate (R01829, EC 4.1.2.13). Catalysed by fructose-bisphosphate aldolase, class II: fbaA.
Step 9: From the product of step 7: D-Erythrose 4-phosphate + D-Fructose 6-phosphate <=> Sedoheptulose 7-phosphate + D-Glyceraldehyde 3-phosphate. Sedoheptulose 7-phosphate + D-Glyceraldehyde 3-phosphate <=> D-Erythrose 4-phosphate + D-Fructose 6-phosphate (R08575, EC 2.2.1.2). Catalysed by transaldolase: fsa (OIS53_06780).
Step 10: From the product of step 8: Sedoheptulose 1,7-bisphosphate <=> Sedoheptulose 7-phosphate. Reaction R01845.
Step 11: Sedoheptulose 7-phosphate + D-Glyceraldehyde 3-phosphate <=> D-Ribose 5-phosphate + D-Xylulose 5-phosphate. Reaction R01641.
Step 12: D-Ribose 5-phosphate <=> D-Ribulose 5-phosphate (R01056, EC 5.3.1.6). Catalysed by ribose 5-phosphate isomerase B: rpiB (OIS53_14975).
Step 13: From the product of step 11: D-Xylulose 5-phosphate <=> D-Ribulose 5-phosphate. Reaction R01529.
Step 14: D-Ribulose 5-phosphate <=> D-Ribulose 1,5-bisphosphate. Reaction R01523.

## Further reactions
* Acetyl-CoA <=> Malonyl-CoA. ATP + Acetyl-CoA + HCO3- <=> ADP + Orthophosphate + Malonyl-CoA (R00742, EC 6.4.1.2). Catalysed by acetyl-CoA carboxylase, biotin carboxylase subunit: accC (OIS53_04600), accC (OIS53_06150); acetyl-CoA carboxylase carboxyl transferase subunit beta: accD (OIS53_19365); acetyl-CoA carboxylase biotin carboxyl carrier protein: accB (OIS53_06145).
* (R)-Methylmalonyl-CoA <=> Succinyl-CoA (R00833, EC 5.4.99.2). Catalysed by methylmalonyl-CoA mutase: scpA (OIS53_19885).
* Fumarate <=> (S)-Malate. (S)-Malate <=> Fumarate + H2O (R01082, EC 4.2.1.2). Catalysed by fumarate hydratase, class II: fumC (OIS53_15435).
* Oxaloacetate <=> (S)-Malate. (S)-Malate + NAD+ <=> Oxaloacetate + NADH + H+ (R00342, EC 1.1.1.37). Catalysed by malate dehydrogenase: mdh (OIS53_09935).
* Succinate <=> Succinyl-CoA. ATP + Succinate + CoA <=> ADP + Orthophosphate + Succinyl-CoA (R00405, EC 6.2.1.5). Catalysed by succinyl-CoA synthetase alpha subunit: sucD (OIS53_11020); succinyl-CoA synthetase beta subunit: sucC (OIS53_07910).
* 2-Oxoglutarate <=> L-Glutamate. L-Glutamate + NADP+ + H2O <=> 2-Oxoglutarate + Ammonia + NADPH + H+ (R00248, EC 1.4.1.3). Catalysed by glutamate dehydrogenase (NAD(P)+): OIS53_12450.
* Glutaryl-CoA <=> Crotonoyl-CoA. Glutaryl-CoA + Electron-transferring flavoprotein <=> Crotonoyl-CoA + Reduced electron-transferring flavoprotein + CO2 (R02488, EC 1.3.8.6). Catalysed by glutaryl-CoA dehydrogenase: OIS53_18710.
* L-2-Aminoadipate 6-semialdehyde <=> L-2-Aminoadipate (R13037). Catalysed by L-aminoadipate-semialdehyde dehydrogenase: OIS53_18370.
* Phenylacetyl-CoA <=> 2-(1,2-Epoxy-1,2-dihydrophenyl)acetyl-CoA. Phenylacetyl-CoA + Oxygen + NADPH + H+ <=> 2-(1,2-Epoxy-1,2-dihydrophenyl)acetyl-CoA + H2O + NADP+ (R09838, EC 1.14.13.149). Catalysed by ring-1,2-phenylacetyl-CoA epoxidase subunit PaaA: paaA (OIS53_02255); ring-1,2-phenylacetyl-CoA epoxidase subunit PaaC: paaC (OIS53_02245); ring-1,2-phenylacetyl-CoA epoxidase subunit PaaD: paaJ (OIS53_02240).
* Acetyl phosphate <=> Acetyl-CoA. Acetyl-CoA + Orthophosphate <=> CoA + Acetyl phosphate (R00230, EC 2.3.1.8). Catalysed by phosphate acetyltransferase: pta (OIS53_15165).
* Acetate <=> Acetyl-CoA. ATP + Acetate + CoA <=> AMP + Diphosphate + Acetyl-CoA (R00235, EC 6.2.1.1). Catalysed by acetyl-CoA synthetase: acs (OIS53_05350).
* 5,10-Methylenetetrahydrofolate <=> 5-Methyltetrahydrofolate. 5-Methyltetrahydrofolate + NAD+ <=> 5,10-Methylenetetrahydrofolate + NADH + H+ (R07168, EC 1.5.1.54). Catalysed by methylenetetrahydrofolate reductase (NADH): metF (OIS53_15775).
* (2R)-3-Sulfolactate <=> 3-Sulfopyruvate. (2R)-3-Sulfolactate + NAD+ <=> 3-Sulfopyruvate + NADH + H+ (R07136, EC 1.1.1.37). Catalysed by malate dehydrogenase: mdh.
* D-Galactonate <=> 2-Dehydro-3-deoxy-D-galactonate. D-Galactonate <=> 2-Dehydro-3-deoxy-D-galactonate + H2O (R03033, EC 4.2.1.6). Catalysed by galactonate dehydratase: dgoD (OIS53_04285).
* L-Aspartate <=> 4-Phospho-L-aspartate. ATP + L-Aspartate <=> ADP + 4-Phospho-L-aspartate (R00480, EC 2.7.2.4). Catalysed by bifunctional aspartokinase / homoserine dehydrogenase 1: thrA (OIS53_15555).
* D-Fructose 6-phosphate <=> D-Fructose 1,6-bisphosphate. ATP + D-Fructose 6-phosphate <=> ADP + D-Fructose 1,6-bisphosphate (R00756, EC 2.7.1.11). Catalysed by 6-phosphofructokinase 1: pfkA (OIS53_02575).
* Oxaloacetate <=> Phosphoenolpyruvate. ATP + Oxaloacetate <=> ADP + Phosphoenolpyruvate + CO2 (R00341, EC 4.1.1.49). Catalysed by phosphoenolpyruvate carboxykinase (ATP): pckA (OIS53_03555).
* 2-Oxo-2,3-dihydrofuran-5-acetate <=> 3-Oxoadipate. 2-Oxo-2,3-dihydrofuran-5-acetate + H2O <=> 3-Oxoadipate (R02991, EC 3.1.1.24). Catalysed by 3-oxoadipate enol-lactonase: OIS53_02700.
* Fumarate + Acetoacetate <=> 4-Fumarylacetoacetate. Acetoacetate + Fumarate <=> 4-Fumarylacetoacetate + H2O (R01364, EC 3.7.1.2). Catalysed by fumarylacetoacetase: fahA (OIS53_05320).
* Pyruvate <=> Phosphoenolpyruvate. ATP + Pyruvate <=> ADP + Phosphoenolpyruvate (R00200, EC 2.7.1.40). Catalysed by pyruvate kinase: pyk (OIS53_10525).
* Pyruvate <=> Acetyl-CoA. Pyruvate + CoA + NAD+ <=> Acetyl-CoA + CO2 + NADH + H+ (R00209, EC 1.2.1.104). Catalysed by pyruvate dehydrogenase E1 component subunit alpha: pdhA (OIS53_14625); dihydrolipoyl dehydrogenase: lpdA (OIS53_09195), lpdA (OIS53_16670); pyruvate dehydrogenase E2 component (dihydrolipoyllysine-residue acetyltransferase): OIS53_01585.
* L-Glutamate <=> 2-Oxoglutarate. L-Glutamate + NAD+ + H2O <=> 2-Oxoglutarate + Ammonia + NADH + H+ (R00243, EC 1.4.1.3). Catalysed by glutamate dehydrogenase (NAD(P)+): OIS53_12450.
* 2-Oxoglutarate <=> Succinyl-CoA. 2-Oxoglutarate + CoA + NAD+ <=> Succinyl-CoA + CO2 + NADH + H+ (R08549, EC 1.2.1.105). Catalysed by dihydrolipoyl dehydrogenase: lpdA.
* L-Glutamyl-tRNA(Glu) <=> (S)-4-Amino-5-oxopentanoate. L-Glutamyl-tRNA(Glu) + NADPH + H+ <=> (S)-4-Amino-5-oxopentanoate + tRNA(Glu) + NADP+ (R04109, EC 1.2.1.70). Catalysed by glutamyl-tRNA reductase: hemA (OIS53_14205).
* 5-Aminolevulinate <=> Porphobilinogen. 2 5-Aminolevulinate <=> Porphobilinogen + 2 H2O (R00036, EC 4.2.1.24). Catalysed by porphobilinogen synthase: hemB (OIS53_16190).
* Porphobilinogen <=> Hydroxymethylbilane. 4 Porphobilinogen + H2O <=> Hydroxymethylbilane + 4 Ammonia (R00084, EC 2.5.1.61). Catalysed by hydroxymethylbilane synthase: hemC (OIS53_18855).
* Uroporphyrinogen III <=> Precorrin 2. 2 S-Adenosyl-L-methionine + Uroporphyrinogen III <=> 2 S-Adenosyl-L-homocysteine + Precorrin 2 (R03194, EC 2.1.1.107). Catalysed by uroporphyrin-III C-methyltransferase: cobA (OIS53_06670).
* D-Ribose 5-phosphate <=> 5-Phospho-alpha-D-ribose 1-diphosphate. ATP + D-Ribose 5-phosphate <=> AMP + 5-Phospho-alpha-D-ribose 1-diphosphate (R01049, EC 2.7.6.1). Catalysed by ribose-phosphate pyrophosphokinase: OIS53_10630.
* Hydrogen sulfide + O-Acetyl-L-serine <=> Acetate + L-Cysteine. O-Acetyl-L-serine + Hydrogen sulfide <=> L-Cysteine + Acetate (R00897, EC 2.5.1.47). Catalysed by cysteine synthase: cysK (OIS53_10235).
* 2-Phospho-D-glycerate <=> 3-Phospho-D-glycerate (R01518, EC 5.4.2.12). Catalysed by 2,3-bisphosphoglycerate-independent phosphoglycerate mutase: gpmI (OIS53_15585).
* Xanthine <=> Urate. Xanthine + NAD+ + H2O <=> Urate + NADH + H+ (R02103, EC 1.17.1.4). Catalysed by xanthine dehydrogenase YagR molybdenum-binding subunit: OIS53_02735.
* Ethanol <=> Acetaldehyde. Ethanol + NADP+ <=> Acetaldehyde + NADPH + H+ (R00746, EC 1.1.1.2). Catalysed by alcohol dehydrogenase (NADP+): OIS53_11220.
* D-Fructose 1-phosphate <=> Glycerone phosphate. D-Fructose 1-phosphate <=> Glycerone phosphate + D-Glyceraldehyde (R02568, EC 4.1.2.13). Catalysed by fructose-bisphosphate aldolase, class II: fbaA.
* D-Glucose 1-phosphate <=> alpha-D-Glucose 6-phosphate (R00959, EC 5.4.2.2). Catalysed by phosphoglucomutase: OIS53_01920.
* Pyridoxamine <=> Pyridoxal. Pyridoxamine + H2O + Oxygen <=> Pyridoxal + Ammonia + Hydrogen peroxide (R01710, EC 1.4.3.5). Catalysed by pyridoxamine 5'-phosphate oxidase: pdxH (OIS53_04325).
* Pyridoxine <=> Pyridoxal. Pyridoxine + Oxygen <=> Pyridoxal + Hydrogen peroxide (R01711, EC 1.4.3.5). Catalysed by pyridoxamine 5'-phosphate oxidase: pdxH.
* O-Phospho-L-homoserine <=> L-Threonine. O-Phospho-L-homoserine + H2O <=> L-Threonine + Orthophosphate (R01466, EC 4.2.3.1). Catalysed by threonine synthase: thrC (OIS53_15545).
* L-Threonine <=> Glycine. L-Threonine <=> Glycine + Acetaldehyde (R00751, EC 4.1.2.48). Catalysed by threonine aldolase: ltaE (OIS53_01745).
* L-Homoserine <=> L-Aspartate 4-semialdehyde. L-Homoserine + NAD+ <=> L-Aspartate 4-semialdehyde + NADH + H+ (R01773, EC 1.1.1.3). Catalysed by bifunctional aspartokinase / homoserine dehydrogenase 1: thrA.
* L-Homoserine <=> L-Aspartate 4-semialdehyde. L-Homoserine + NADP+ <=> L-Aspartate 4-semialdehyde + NADPH + H+ (R01775, EC 1.1.1.3). Catalysed by bifunctional aspartokinase / homoserine dehydrogenase 1: thrA.
* L-Homoserine <=> O-Succinyl-L-homoserine. Succinyl-CoA + L-Homoserine <=> CoA + O-Succinyl-L-homoserine (R01777, EC 2.3.1.46). Catalysed by homoserine O-acetyltransferase/O-succinyltransferase: metX (OIS53_17440).
* LL-2,6-Diaminoheptanedioate <=> meso-2,6-Diaminoheptanedioate (R02735, EC 5.1.1.7). Catalysed by diaminopimelate epimerase: dapF (OIS53_18290).
* D-Allose 6-phosphate <=> D-Allulose 6-phosphate (R09030, EC 5.3.1.6). Catalysed by ribose 5-phosphate isomerase B: rpiB.
* O-Phospho-L-serine <=> 3-Phosphonooxypyruvate. O-Phospho-L-serine + 2-Oxoglutarate <=> 3-Phosphonooxypyruvate + L-Glutamate (R04173, EC 2.6.1.52). Catalysed by phosphoserine aminotransferase: OIS53_05650.
* 2,3,4,5-Tetrahydrodipicolinate <=> (2S,4S)-4-Hydroxy-2,3,4,5-tetrahydrodipicolinate. 2,3,4,5-Tetrahydrodipicolinate + NAD+ + H2O <=> (2S,4S)-4-Hydroxy-2,3,4,5-tetrahydrodipicolinate + NADH + H+ (R04198, EC 1.17.1.8). Catalysed by 4-hydroxy-tetrahydrodipicolinate reductase: dapB (OIS53_00705).
* 2,3,4,5-Tetrahydrodipicolinate <=> (2S,4S)-4-Hydroxy-2,3,4,5-tetrahydrodipicolinate. 2,3,4,5-Tetrahydrodipicolinate + NADP+ + H2O <=> (2S,4S)-4-Hydroxy-2,3,4,5-tetrahydrodipicolinate + NADPH + H+ (R04199, EC 1.17.1.8). Catalysed by 4-hydroxy-tetrahydrodipicolinate reductase: dapB.

Name of this pathway: Microbial metabolism in diverse environments - Hymenobacter weizhouensis
KEGG pathway hyu01120
Class: Pathway map

## Modules complete in this genome
* Pentose phosphate pathway, non-oxidative phase, fructose-6P => ribose-5P (M00007)
* Phosphate acetyltransferase-acetate kinase pathway, acetyl-CoA => acetate (M00579)
